One subsystem of HOT1A3_2OrMore_gapfill_model_SEED_model (wosnat/HOT1A3-model), a genome-scale metabolic model of an organism or community that the file does not name: 18 reactions and 8 genes.
The model file names no subsystems; reactions are grouped by the subsystem or pathway that their identifiers have in BiGG, VMH, KEGG or MetaCyc, so a group may be only a fragment of its pathway.

- ATP + D-Tagatose 6-phosphate ⇌ ADP + H+ + D-Tagatose 1,6-biphosphate in the cytosol_0. ATP:D-tagatose-6-phosphate 1-phosphotransferase (EC 2.7.1.11, 2.7.1.144, 2.7.1.56), encoded by ACZ81_RS10020.
- ITP + D-Tagatose 6-phosphate ⇌ H+ + IDP + D-Tagatose 1,6-biphosphate in the cytosol_0. ITP:D-Tagatose 6-phosphate 1-phosphotransferase (EC 2.7.1.11), encoded by ACZ81_RS10020.
- UTP + D-Tagatose 6-phosphate → UDP + H+ + D-Tagatose 1,6-biphosphate in the cytosol_0. UTP:D-Tagatose 6-phosphate 1-phosphotransferase (EC 2.7.1.11), encoded by ACZ81_RS10020.
- H2O + Galactinol ⇌ Galactose + L-Inositol in the cytosol_0. 3 O alpha D Galactosyl 1D myo inositol galactohydrolase (EC 3.2.1.22), encoded by ACZ81_RS01000.
- H2O + Epimelibiose ⇌ Galactose + D-Mannose in the cytosol_0. Epimelibiose galactohydrolase (EC 3.2.1.22), encoded by ACZ81_RS01000.
- H2O + Melibiose ⇌ D-Glucose + Galactose in the cytosol_0. melibiose galactohydrolase (EC 3.2.1.22), encoded by ACZ81_RS01000.
- H2O + Galactosylglycerol ⇌ Glycerol + Galactose in the cytosol_0. Galactosylglycerol galactohydrolase (EC 3.2.1.22), encoded by ACZ81_RS01000.
- ATP + Galactose → ADP + H+ + D-Galactose 1-phosphate in the cytosol_0. ATP:D-galactose 1-phosphotransferase (EC 2.7.1.6), encoded by ACZ81_RS00975.
- UDP-glucose + D-Galactose 1-phosphate ⇌ UDP-galactose + Glucose-1-phosphate in the cytosol_0. UDPglucose:alpha-D-galactose-1-phosphate uridylyltransferase (EC 2.7.7.12), encoded by ACZ81_RS00970.
- UDP-glucose ⇌ UDP-galactose in the cytosol_0. UDPglucose 4-epimerase (EC 5.1.3.2), encoded by ACZ81_RS04670.
- H2O + Melibiitol ⇌ Galactose + Sorbitol in the cytosol_0. Melibiitol galactohydrolase (EC 3.2.1.22), encoded by ACZ81_RS01000.
- CTP + D-Tagatose 6-phosphate → H+ + CDP + D-Tagatose 1,6-biphosphate in the cytosol_0. CTP:D-Tagatose 6-phosphate 1-phosphotransferase (EC 2.7.1.11), encoded by ACZ81_RS10020.
- D-Galactonate → H2O + 2-Dehydro-3-deoxy-D-galactonate in the cytosol_0. D-Galactonate hydro-lyase (EC 4.2.1.6), encoded by ACZ81_RS03220.
- H2O + N-Acetyl-D-galactosamine 6-phosphate ⇌ Acetate + D-Galactosamine 6-phosphate in the cytosol_0. N-Acetyl-D-galactosamine 6-phosphate amidohydrolase (EC 3.5.1.25), encoded by ACZ81_RS14480 or ACZ81_RS04195.
- H2O + Stachyose → Galactose + Melitose in the cytosol_0. a-galactosidase (stachyose) (EC 3.2.1.22), encoded by ACZ81_RS01000.
- H2O + Melitose → Sucrose + Galactose in the cytosol_0. Raffinose galactohydrolase (EC 3.2.1.22), encoded by ACZ81_RS01000.
- H2O + Manninotriose → Galactose + Melibiose in the cytosol_0. rxn03838 (EC 3.2.1.22), encoded by ACZ81_RS01000.
- ATP + alpha-D-Galactose → ADP + H+ + D-Galactose 1-phosphate in the cytosol_0. ATP:D-galactose 1-phosphotransferase (EC 2.7.1.6), encoded by ACZ81_RS00975.

Subsystem: Galactose metabolism